Alcanivorax-pacificus (paromita98/RECONSTRUCTION-OF-GENOME-SCALE-METABOLIC-MODEL): adenosine ribonucleotides de novo biosynthesis
Organism: Isoalcanivorax pacificus
5 reactions and 4 genes.

1. ATP:AMP phosphotransferase (rxn00097_c0), EC 2.7.4.3
   H+ + ATP + AMP ⇌ 2 ADP  (cytosol)
   Genes: NZ_CP004387_1_2790379_2789732

2. IMP:L-aspartate ligase (GDP-forming) (rxn00838_c0), EC 6.3.4.4
   GTP + L-Aspartate + IMP → Phosphate + 2 H+ + GDP + Adenylosuccinate  (cytosol)
   Genes: NZ_CP004387_1_3531009_3529717

3. N6-(1,2-dicarboxyethyl)AMP AMP-lyase (fumarate-forming) (rxn00800_c0), EC 4.3.2.2
   Adenylosuccinate ⇌ AMP + Fumarate  (cytosol)
   Genes: NZ_CP004387_1_1985497_1984142

4. 1-(5'-Phosphoribosyl)-5-amino-4-(N-succinocarboxamide)-imidazole AMP-lyase (rxn03136_c0), EC 4.3.2.2
   SAICAR ⇌ H+ + Fumarate + AICAR  (cytosol)
   Genes: NZ_CP004387_1_1985497_1984142

5. ATP:dAMP phosphotransferase (rxn01127_c0), EC 2.7.4.3
   H+ + ATP + dAMP ⇌ ADP + dADP  (cytosol)
   Genes: NZ_CP004387_1_2790379_2789732 or NZ_CP004387_1_64233_63628

Genes: NZ_CP004387_1_2790379_2789732, NZ_CP004387_1_1985497_1984142, NZ_CP004387_1_3531009_3529717, NZ_CP004387_1_64233_63628